Cardiolipin Biosynthesis CL(22:5(7Z,10Z,13Z,16Z,19Z)/22:5(4Z,7Z,10Z,13Z,16Z)/16:0/18:0) (SMP0254262)

Organism: Homo sapiens
Category: Metabolite Pathway / Metabolic

Description
Cardiolipin (CL) is an important component of the inner mitochondrial membrane where it constitutes about 20% of the total lipid composition. It is essential for the optimal function of numerous enzymes that are involved in mitochondrial energy metabolism (Wikipedia). Cardiolipin biosynthesis occurs mainly in the mitochondria, but there also exists an alternative synthesis route for CDP-diacylglycerol that takes place in the endoplasmic reticulum. This second route may supplement this pathway. All membrane-localized enzymes are coloured dark green in the image. First, dihydroxyacetone phosphate (or glycerone phosphate) from glycolysis is used by the cytosolic enzyme glycerol-3-phosphate dehydrogenase [NAD(+)] to synthesize sn-glycerol 3-phosphate. Second, the mitochondrial outer membrane enzyme glycerol-3-phosphate acyltransferase esterifies an acyl-group to the sn-1 position of sn-glycerol 3-phosphate to form 1-acyl-sn-glycerol 3-phosphate (lysophosphatidic acid or LPA). Third, the enzyme 1-acyl-sn-glycerol-3-phosphate acyltransferase converts LPA into phosphatidic acid (PA or 1,2-diacyl-sn-glycerol 3-phosphate) by esterifying an acyl-group to the sn-2 position of the glycerol backbone. PA is then transferred to the inner mitochondrial membrane to continue cardiolipin synthesis. Fourth, magnesium-dependent phosphatidate cytidylyltransferase catalyzes the conversion of PA into CDP-diacylglycerol. Fifth, CDP-diacylglycerol--glycerol-3-phosphate 3-phosphatidyltransferase synthesizes phosphatidylglycerophosphate (PGP). Sixth, phosphatidylglycerophosphatase and protein-tyrosine phosphatase dephosphorylates PGP to form phosphatidylglycerol (PG). Last, cardiolipin synthase catalyzes the synthesis of cardiolipin by transferring a phosphatidyl group from a second CDP-diacylglycerol to PG. It requires a divalent metal cation cofactor.

References
PMID 16678169, PMID 21173190, PMID 22409430, PMID 18238778, PMID 24549054, PMID 7772607, PMID 14702039, PMID 17974005